One subsystem of Path2Models BMID000000140501, a genome-scale metabolic model of Streptococcus thermophilus (strain CNRZ 1066): 6 reactions and 7 genes.
The model assigns no subsystems; reactions are grouped by the KEGG pathway of their KEGG reaction, so a group may be only a fragment of its pathway. Arrows are two-way because the pipeline did not curate directions.

1. L-Glutamate:ammonia ligase (ADP-forming), EC 6.3.1.2
   H(+) + L-glutamine zwitterion + ADP + phosphate <=> NH4(+) + ATP + L-glutamate  (intracellular)
   Genes: str1776 or MetaCyc_GHWB_1749_MONOMER

2. L-Glutamate:NADP+ oxidoreductase (deaminating), EC 1.4.1.13, 1.4.1.2, 1.4.1.3, 1.4.1.4
   H2O + NADP(+) + L-glutamate <=> H(+) + NH4(+) + 2-oxoglutarate + NADPH  (intracellular)
   Genes: str0430 or MetaCyc_GHWB_478_MONOMER

3. L-glutamate:NAD+ oxidoreductase (deaminating), EC 1.4.1.2, 1.4.1.3, 1.4.1.4
   H2O + NAD(+) + L-glutamate <=> H(+) + NADH(2-) + NH4(+) + 2-oxoglutarate  (intracellular)
   Genes: str0430

4. L-glutamate:NAD+ oxidoreductase (transaminating), EC 1.4.1.14
   H(+) + NADH(2-) + 2-oxoglutarate + L-glutamine zwitterion <=> NAD(+) + 2 L-glutamate  (intracellular)
   Genes: str0430

5. L-Glutamate:NADP+ oxidoreductase (transaminating), EC 1.4.1.13
   H(+) + 2-oxoglutarate + L-glutamine zwitterion + NADPH <=> NADP(+) + 2 L-glutamate  (intracellular)
   Genes: str0430

6. carbonate hydro-lyase (carbon-dioxide-forming), EC 1.6.5.4, 4.2.1.1
   H(+) + bicarbonate <=> CO(2) + H2O  (intracellular)
   Genes: str1658 or str1820 or MetaCyc_GHWB_1643_MONOMER

Subsystem: Nitrogen metabolism